tetrahydrofolate biosynthesis in Ectocarpus
Subsystem of 16bestgem Ectocarpus sp7, a genome-scale metabolic model of Ectocarpus. It holds 3 reactions and 12 genes.

- a 7,8-dihydrofolate + NADPH + H+ -> a tetrahydrofolate + NADP+ in the cytosol. 5,6,7,8-Tetrahydrofolate:NADP+ oxidoreductase, encoded by (Ec_27_004630_1) or (Ec_12_004050_1) or (Ec_09_001470_1) or (Ec_05_004210_1) or (Ec_23_000290_1).
- (7,8-dihydropterin-6-yl)methyl diphosphate + 4-aminobenzoate -> 7,8-dihydropteroate + diphosphate in the cytosol. 2-Amino-4-hydroxy-6-hydroxymethyl-7,8-dihydropteridine-, encoded by Ec_12_000230_2 and Ec_12_000230_1.
- L-glutamate + 7,8-dihydropteroate + ATP -> H+ + 7,8-dihydrofolate monoglutamate + phosphate + ADP in the cytosol. 7,8-dihydropteroate:L-glutamate ligase (ADP-forming), encoded by (Ec_07_002300_1) or (Ec_14_004730_1) or (Ec_01_004980_1 and Ec_01_004980_2 and Ec_01_004980_3).